One subsystem of AGORA2 Bifidobacterium breve MCC 0476, a genome-scale metabolic model of Bifidobacterium breve MCC 0476, version 2.01: 12 reactions and 14 genes.

- 5-Deoxyadenosine + H2O → 5-deoxyribose + Adenine in the cytosol. 5-deoxyadenosine nuclosidase, no gene assigned.
- N(2)-acetyl-L-ornithine + 2-Oxoglutarate ⇌ 2-acetamido-5-oxopentanoate + L-glutamate in the cytosol. acetylornithine transaminase (EC 2.6.1.11), encoded by BBM0476_RS08370. MetaNetX MNXR30610.
- ATP + L-glutamate → ADP + L-Glutamate 5-phosphate in the cytosol. glutamate 5-kinase (EC 2.7.2.11), encoded by BBM0476_RS02430. MetaNetX MNXR32778.
- L-Glutamate 5-phosphate + H+ + NADPH ⇌ L-Glutamate 5-semialdehyde + NADP+ + phosphate in the cytosol. Glutamate-5-semialdehyde dehydrogenase, reversible (EC 1.2.1.41), encoded by BBM0476_RS02920. MetaNetX MNXR2454.
- N(2)-acetyl-L-ornithine + L-glutamate ⇌ N-acetyl-L-glutamate(2-) + Ornithine in the cytosol. ornithine transacetylase (EC 2.3.1.35), encoded by BBM0476_RS08380. MetaNetX MNXR32051.
- N-acetyl-L-glutamate(2-) + ATP → N-acetyl-L-gamma-glutamyl phosphate(3-) + ADP in the cytosol. acetylglutamate kinase (EC 2.7.2.8), encoded by BBM0476_RS08375. MetaNetX MNXR382.
- S-Adenosyl-L-methionine + H+ → S-Adenosylmethioninamine + CO2 in the cytosol. Adenosylmethionine Decarboxylase (EC 4.1.1.50), no gene assigned. Rhea 15984; KEGG R00178; MetaNetX MNXR95455.
- 2-Oxoglutarate + erythro-4-hydroxy-L-glutamate(1-) → 4-hydroxy-2-oxoglutarate(2-) + L-glutamate in the cytosol. L-Erythro-4-Hydroxyglutamate:2-Oxoglutarate Aminotransferase (EC 2.6.1.1), encoded by BBM0476_RS04775 or BBM0476_RS01135 or BBM0476_RS02420 or BBM0476_RS08815 or BBM0476_RS09070 or BBM0476_RS00570 or BBM0476_RS04830. MetaNetX MNXR33771.
- 5-Methylthioadenosine + H2O → 5-Methylthio-D-ribose + Adenine in the cytosol. methylthioadenosine nucleosidase (EC 3.2.2.16), encoded by BBM0476_RS02215 and BBM0476_RS02215. MetaNetX MNXR3638.
- NADP+ + L-proline ⇌ 1-Pyrroline-5-carboxylate + 2 H+ + NADPH in the cytosol. L-ProlineNADP+ 5-oxidoreductase (EC 1.5.1.2), encoded by BBM0476_RS07805. MetaNetX MNXR7299.
- NAD+ + L-proline → 1-Pyrroline-5-carboxylate + 2 H+ + NADH in the cytosol. L-ProlineNAD+ 5-Oxidoreductase (EC 1.5.1.2, 1.5.99.8), encoded by BBM0476_RS07805. Rhea 14108; KEGG R01248; MetaNetX MNXR102303.
- H2O + 2 H+ + Urea → CO2 + 2 Ammonium in the cytosol. urease (EC 3.5.1.5), no gene assigned. MetaNetX MNXR84402.

Subsystem: Arginine and proline metabolism